# Tyrosine metabolism - Serratia sp. Tan611
KEGG pathway sert00350
Organism: Serratia sp. Tan611 (Prokaryotes > Bacteria > Enterobacteria > Serratia)
Projected from a reference pathway through KEGG orthologs, so not all of it need apply to this organism.
Only part of this genome's gene assignments is listed here.
Class: Metabolism > Amino acid metabolism

## Homoprotocatechuate degradation, homoprotocatechuate => 2-oxohept-3-enedioate (module M00533, complete in this genome)
(1) 3,4-Dihydroxyphenylacetate <=> 2-Hydroxy-5-carboxymethylmuconate semialdehyde. 3,4-Dihydroxyphenylacetate + Oxygen <=> 2-Hydroxy-5-carboxymethylmuconate semialdehyde (R03303, EC 1.13.11.15). Catalysed by 3,4-dihydroxyphenylacetate 2,3-dioxygenase: hpcB (TAN611_0642).
(2) 2-Hydroxy-5-carboxymethylmuconate semialdehyde <=> 5-Carboxymethyl-2-hydroxymuconate. 2-Hydroxy-5-carboxymethylmuconate semialdehyde + NAD+ + H2O <=> 5-Carboxymethyl-2-hydroxymuconate + NADH + H+ (R04418, EC 1.2.1.60). Catalysed by 5-carboxymethyl-2-hydroxymuconic-semialdehyde dehydrogenase: hpcC (TAN611_0641).
(3) 5-Carboxymethyl-2-hydroxymuconate <=> 5-Carboxy-2-oxohept-3-enedioate (R04379, EC 5.3.3.10). Catalysed by 5-carboxymethyl-2-hydroxymuconate isomerase: hpcD (TAN611_0643).
(4) 5-Carboxy-2-oxohept-3-enedioate => 2-Hydroxyhepta-2,4-dienedioate. 5-Carboxy-2-oxohept-3-enedioate <=> 2-Hydroxyhepta-2,4-dienedioate + CO2 (R04380, EC 4.1.1.68). Catalysed by 5-oxopent-3-ene-1,2,5-tricarboxylate decarboxylase / 2-hydroxyhepta-2,4-diene-1,7-dioate isomerase: TAN611_0639.
(5) 2-Hydroxyhepta-2,4-dienedioate <=> 2-Oxohept-3-enedioate. 2-Oxohept-3-enedioate <=> 2-Hydroxyhepta-2,4-dienedioate (R04134, EC 5.3.3.-). Catalysed by 5-oxopent-3-ene-1,2,5-tricarboxylate decarboxylase / 2-hydroxyhepta-2,4-diene-1,7-dioate isomerase: TAN611_0639.

## Further reactions
* L-Tyrosine <=> 3-(4-Hydroxyphenyl)pyruvate. L-Tyrosine + 2-Oxoglutarate <=> 3-(4-Hydroxyphenyl)pyruvate + L-Glutamate (R00734, EC 2.6.1.1, 2.6.1.57, 2.6.1.9). Catalysed by aspartate aminotransferase: aspC (TAN611_1756); histidinol-phosphate aminotransferase: hisC (TAN611_1646), hisC (TAN611_2337); aromatic-amino-acid transaminase: tyrB (TAN611_3069), tyrB (TAN611_4379).
* 3,4-Dihydroxyphenylacetaldehyde => 3,4-Dihydroxyphenylacetate. 3,4-Dihydroxyphenylacetaldehyde + NAD+ + H2O <=> 3,4-Dihydroxyphenylacetate + NADH + H+ (R03300, EC 1.2.1.39). Catalysed by phenylacetaldehyde dehydrogenase: feaB (TAN611_1005).
* 4-Hydroxyphenylacetaldehyde <=> 4-Hydroxyphenylacetate. 4-Hydroxyphenylacetaldehyde + NAD+ + H2O <=> 4-Hydroxyphenylacetate + NADH + H+ (R02695, EC 1.2.1.39). Catalysed by phenylacetaldehyde dehydrogenase: feaB.
* 4-Hydroxyphenylacetate => 3,4-Dihydroxyphenylacetate. 4-Hydroxyphenylacetate + Oxygen + NADH + H+ <=> 3,4-Dihydroxyphenylacetate + NAD+ + H2O (R02698, EC 1.14.14.9). Catalysed by 4-hydroxyphenylacetate 3-monooxygenase: hpaB (TAN611_0648); flavin reductase (NADH): rutF (TAN611_0649).
* 4-Hydroxyphenylacetaldehyde => 4-Hydroxyphenylethanol. 4-Hydroxyphenylethanol + NAD+ <=> 4-Hydroxyphenylacetaldehyde + NADH + H+ (R04304, EC 1.1.1.90). Catalysed by aryl-alcohol dehydrogenase: geoA (TAN611_1406).
* 2-Hydroxyhepta-2,4-dienedioate => 2,4-Dihydroxyhept-2-enedioate. 2-Hydroxyhepta-2,4-dienedioate + H2O <=> 2,4-Dihydroxyhept-2-enedioate (R06897, EC 4.2.1.-). Catalysed by 2-oxo-hept-3-ene-1,7-dioate hydratase: hpcG (TAN611_0644).
* 2,4-Dihydroxyhept-2-enedioate => Succinate semialdehyde. Succinate semialdehyde + Pyruvate <=> 2,4-Dihydroxyhept-2-enedioate (R01647, EC 4.1.2.52). Catalysed by 4-hydroxy-2-oxoheptanedioate aldolase: yfaU (TAN611_0645).
* Succinate semialdehyde => Succinate. Succinate semialdehyde + NAD+ + H2O <=> Succinate + NADH + H+ (R00713, EC 1.2.1.16). Catalysed by succinate-semialdehyde dehydrogenase / glutarate-semialdehyde dehydrogenase: araE (TAN611_2387), gabD (TAN611_4226).
* Succinate semialdehyde => Succinate. Succinate semialdehyde + NADP+ + H2O <=> Succinate + NADPH + H+ (R00714, EC 1.2.1.16, 1.2.1.79). Catalysed by succinate-semialdehyde dehydrogenase / glutarate-semialdehyde dehydrogenase: araE, gabD.
* 2-Oxohept-3-enedioate => 2,4-Dihydroxyhept-2-enedioate. 2-Oxohept-3-enedioate + H2O <=> 2,4-Dihydroxyhept-2-enedioate (R04132, EC 4.2.1.-). Catalysed by 2-oxo-hept-3-ene-1,7-dioate hydratase: hpcG.
* 3-Hydroxyphenylacetate => 3,4-Dihydroxyphenylacetate. 3-Hydroxyphenylacetate + Oxygen + NADH + H+ <=> 3,4-Dihydroxyphenylacetate + NAD+ + H2O (R03299, EC 1.14.14.9). Catalysed by 4-hydroxyphenylacetate 3-monooxygenase: hpaB; flavin reductase (NADH): rutF.
* (R)-3-(4-Hydroxyphenyl)lactate <=> 3-(4-Hydroxyphenyl)pyruvate. (R)-3-(4-Hydroxyphenyl)lactate + NAD+ <=> 3-(4-Hydroxyphenyl)pyruvate + NADH + H+ (R03337, EC 1.1.1.237). Catalysed by hydroxycarboxylate dehydrogenase B: ybiC (TAN611_2019).
* (R)-3-(4-Hydroxyphenyl)lactate <=> 3-(4-Hydroxyphenyl)pyruvate. (R)-3-(4-Hydroxyphenyl)lactate + NADP+ <=> 3-(4-Hydroxyphenyl)pyruvate + NADPH + H+ (R03339, EC 1.1.1.237). Catalysed by hydroxycarboxylate dehydrogenase B: ybiC.
* 3,4-Dihydroxyphenylethyleneglycol <=> 3,4-Dihydroxymandelaldehyde. 3,4-Dihydroxyphenylethyleneglycol + NAD+ <=> 3,4-Dihydroxymandelaldehyde + NADH + H+ (R04880, EC 1.1.1.1). Catalysed by S-(hydroxymethyl)glutathione dehydrogenase / alcohol dehydrogenase: frmA (TAN611_1585); acetaldehyde dehydrogenase / alcohol dehydrogenase: adhE (TAN611_0032), adhE (TAN611_2632); alcohol dehydrogenase, propanol-preferring: adhP (TAN611_4405).

## Modules complete in this genome
* Homoprotocatechuate degradation, homoprotocatechuate => 2-oxohept-3-enedioate (M00533)
